One subsystem of genome-scale metabolic model for Pseudomonas aeruginosa PAO1 (medeirosfilho1/Integration-paeruginosa), a genome-scale metabolic model of Pseudomonas aeruginosa PAO1: 1187 reactions and 48 genes (part 1 of 19).

reaction | equation | compartment | EC | gene rule | PMID
D-Arabinose-5-phosphate ketol-isomerase | D-Ribulose5-phosphate <-> D-Arabinose5-phosphate | cytosol | 5.3.1.13 | PA4457 | -
sedoheptulose 7-phosphate isomerase | Sedoheptulose7-phosphate <-> D-Glycero-D-manno-heptose7-phosphate | cytosol | 5.3.1.28 | PA4425 | -
D-glycero-D-manno-heptose 7-phosphate kinase | ATP + D-Glycero-D-manno-heptose7-phosphate <-> ADP + D-Glycero-D-manno-heptose1-7-bisphosphate | cytosol | 2.7.1.167 | rfaE | -
D-glycero-D-manno-heptose 1,7-bisphosphate phosphatase | H2O + D-Glycero-D-manno-heptose1-7-bisphosphate -> Phosphate + H+ + D-Glycero-D-manno-heptose1-phosphate | cytosol | 3.1.3.82 | PA0006 | -
D-glycero-D-manno-hepose 1-phosphate adenyltransferase | ATP + D-Glycero-D-manno-heptose1-phosphate <-> PPi + ADP-D-glycero-D-manno-heptose | cytosol | 2.7.7.70 | rfaE | -
ADP-D-glycero-D-manno-heptose 6-epimerase | ADP-D-glycero-D-manno-heptose <-> ADP-L-glycero-D-manno-heptose | cytosol | 5.1.3.20 | rfaD | -
Heptosyltransferase II | ADP-L-glycero-D-manno-heptose + Pseudomonas aeruginosa LPS core precursor 1 + KDO2-lipidA -> ADP + Pseudomonas aeruginosa LPS core precursor 2 + KDO2-lipidA | cytosol | - | waaF | -
Pseudomonas LPS carbamoyltransferase | Carbamoylphosphate + Pseudomonas aeruginosa LPS core precursor 2 + KDO2-lipidA -> Phosphate + Pseudomonas aeruginosa LPS core precursor 3 + KDO2-lipidA | cytosol | - | PA5005 | -
Pseudomonas LPS carbamoylkinase | 3 ATP + Pseudomonas aeruginosa LPS core precursor 3 + KDO2-lipidA -> 3 ADP + 3 H+ + Pseudomonas aeruginosa LPS core precursor 4 + KDO2-lipidA | cytosol | - | (PA5008) or (waaP) | -
Pseudomonas LPS galactosetransferase | UDP-galactose + Pseudomonas aeruginosa LPS core precursor 4 + KDO2-lipidA -> UDP + Pseudomonas aeruginosa LPS core precursor 5 + KDO2-lipidA | cytosol | - | waaG | -
b-D-glucosyltransferase | UDP-glucose + Pseudomonas aeruginosa LPS core precursor 5 + KDO2-lipidA -> UDP + Pseudomonas aeruginosa LPS core precursor 6 + KDO2-lipidA | cytosol | - | PA5004 | -
Pseudomonas LPS alaninetransferase | Pseudomonas aeruginosa LPS core precursor 6 + KDO2-lipidA + L-Alanyl-tRNA -> Pseudomonas aeruginosa LPS core precursor 7 + KDO2-lipidA + tRNA(Ala) | cytosol | - | - | -
Pseudomonas LPS beta-D-glucose 1,3-transferase | UDP-glucose + Pseudomonas aeruginosa LPS core precursor 7 + KDO2-lipidA -> UDP + Pseudomonas aeruginosa LPS core + KDO2-lipidA | cytosol | - | - | -
Pseudomonas LPS glucose 1,6-transferase | UDP-glucose + Pseudomonas aeruginosa LPS core + KDO2-lipidA -> UDP + Pseudomonas aeruginosa LPS core precursor 9 + KDO2-lipidA | cytosol | - | - | -
Pseudomonasaerugionosa LPS L-Rhamnose 1,3-transferase | dTDP-4-oxo-L-rhamnose + Pseudomonas aeruginosa LPS core precursor 9 + KDO2-lipidA -> H+ + dTDP + Pseudomonas aeruginosa LPS - glycoform2 | cytosol | - | wapR | -
Pseudomonasaerugionosa LPS L-Rhamnose 1,6-transferase | dTDP-4-oxo-L-rhamnose + Pseudomonas aeruginosa LPS core precursor 9 + KDO2-lipidA -> H+ + dTDP + Pseudomonas aeruginosa LPS - glycoform1 | cytosol | - | migA | -
Heptosyltransferase I | ADP-L-glycero-D-manno-heptose + Pseudomonas aeruginosa KDO2-lipidA -> ADP + Pseudomonas aeruginosa LPS core precursor 1 + KDO2-lipidA | cytosol | - | waaC | -
Heptosyltransferase II||modified Lipid A|GlcNI-C2-C12:0|GlcNI-C3-C10:0|GlcNII-C2prime-C12:0|GlcNII-C3prime-C10:0|no AraN | ADP-L-glycero-D-manno-heptose + Pseudomonas aeruginosa LPS - glycoform1||modified Lipid A|GlcNI-C2-C12:0|GlcNI-C3-C10:0|GlcNII-C2prime-C12:0|GlcNII-C3prime-C10:0|no AraN -> ADP + Pseudomonas aeruginosa LPS core precursor 8 + KDO2-lipidA||modified Lipid A|GlcNI-C2-C12:0|GlcNI-C3-C10:0|GlcNII-C2prime-C12:0|GlcNII-C3prime-C10:0|no AraN | cytosol | - | waaF | -
Pseudomonas LPS carbamoyltransferase||modified Lipid A|GlcNI-C2-C12:0|GlcNI-C3-C10:0|GlcNII-C2prime-C12:0|GlcNII-C3prime-C10:0|no AraN | Carbamoylphosphate + Pseudomonas aeruginosa LPS core precursor 8 + KDO2-lipidA||modified Lipid A|GlcNI-C2-C12:0|GlcNI-C3-C10:0|GlcNII-C2prime-C12:0|GlcNII-C3prime-C10:0|no AraN -> Phosphate + Pseudomonas aeruginosa LPS core precursor 4 + KDO2-lipidA||modified Lipid A|GlcNI-C2-C12:0|GlcNI-C3-C10:0|GlcNII-C2prime-C12:0|GlcNII-C3prime-C10:0|no AraN | cytosol | - | PA5005 | -
Pseudomonas LPS carbamoylkinase||modified Lipid A|GlcNI-C2-C12:0|GlcNI-C3-C10:0|GlcNII-C2prime-C12:0|GlcNII-C3prime-C10:0|no AraN | 3 ATP + Pseudomonas aeruginosa LPS core precursor 4 + KDO2-lipidA||modified Lipid A|GlcNI-C2-C12:0|GlcNI-C3-C10:0|GlcNII-C2prime-C12:0|GlcNII-C3prime-C10:0|no AraN -> 3 ADP + 3 H+ + Pseudomonas aeruginosa LPS core precursor 9 + KDO2-lipidA||modified Lipid A|GlcNI-C2-C12:0|GlcNI-C3-C10:0|GlcNII-C2prime-C12:0|GlcNII-C3prime-C10:0|no AraN | cytosol | - | (PA5008) or (waaP) | -
Pseudomonas LPS galactosetransferase||modified Lipid A|GlcNI-C2-C12:0|GlcNI-C3-C10:0|GlcNII-C2prime-C12:0|GlcNII-C3prime-C10:0|no AraN | UDP-galactose + Pseudomonas aeruginosa LPS core precursor 9 + KDO2-lipidA||modified Lipid A|GlcNI-C2-C12:0|GlcNI-C3-C10:0|GlcNII-C2prime-C12:0|GlcNII-C3prime-C10:0|no AraN -> UDP + Pseudomonas aeruginosa KDO2-lipidA||modified Lipid A|GlcNI-C2-C12:0|GlcNI-C3-C10:0|GlcNII-C2prime-C12:0|GlcNII-C3prime-C10:0|no AraN | cytosol | - | waaG | -
B-D-glucosyltransferase||modified Lipid A|GlcNI-C2-C12:0|GlcNI-C3-C10:0|GlcNII-C2prime-C12:0|GlcNII-C3prime-C10:0|no AraN | UDP-glucose + Pseudomonas aeruginosa KDO2-lipidA||modified Lipid A|GlcNI-C2-C12:0|GlcNI-C3-C10:0|GlcNII-C2prime-C12:0|GlcNII-C3prime-C10:0|no AraN -> UDP + Pseudomonas aeruginosa LPS - glycoform2||modified Lipid A|GlcNI-C2-C12:0|GlcNI-C3-C10:0|GlcNII-C2prime-C12:0|GlcNII-C3prime-C10:0|no AraN | cytosol | - | PA5004 | -
Pseudomonas LPS alaninetransferase||modified Lipid A|GlcNI-C2-C12:0|GlcNI-C3-C10:0|GlcNII-C2prime-C12:0|GlcNII-C3prime-C10:0|no AraN | L-Alanyl-tRNA + Pseudomonas aeruginosa LPS - glycoform2||modified Lipid A|GlcNI-C2-C12:0|GlcNI-C3-C10:0|GlcNII-C2prime-C12:0|GlcNII-C3prime-C10:0|no AraN -> tRNA(Ala) + Pseudomonas aeruginosa LPS core precursor 2 + KDO2-lipidA||modified Lipid A|GlcNI-C2-C12:0|GlcNI-C3-C10:0|GlcNII-C2prime-C12:0|GlcNII-C3prime-C10:0|no AraN | cytosol | - | - | -
Pseudomonas LPS beta-D-glucose 1,3-transferase||modified Lipid A|GlcNI-C2-C12:0|GlcNI-C3-C10:0|GlcNII-C2prime-C12:0|GlcNII-C3prime-C10:0|no AraN | UDP-glucose + Pseudomonas aeruginosa LPS core precursor 2 + KDO2-lipidA||modified Lipid A|GlcNI-C2-C12:0|GlcNI-C3-C10:0|GlcNII-C2prime-C12:0|GlcNII-C3prime-C10:0|no AraN -> UDP + Pseudomonas aeruginosa KDO-lipidA||modified Lipid A|GlcNI-C2-C12:0|GlcNI-C3-C10:0|GlcNII-C2prime-C12:0|GlcNII-C3prime-C10:0|no AraN | cytosol | - | - | -
Pseudomonas LPS glucose 1,6-transferase||modified Lipid A|GlcNI-C2-C12:0|GlcNI-C3-C10:0|GlcNII-C2prime-C12:0|GlcNII-C3prime-C10:0|no AraN | UDP-glucose + Pseudomonas aeruginosa KDO-lipidA||modified Lipid A|GlcNI-C2-C12:0|GlcNI-C3-C10:0|GlcNII-C2prime-C12:0|GlcNII-C3prime-C10:0|no AraN -> UDP + Pseudomonas aeruginosa LPS core precursor 3 + KDO2-lipidA||modified Lipid A|GlcNI-C2-C12:0|GlcNI-C3-C10:0|GlcNII-C2prime-C12:0|GlcNII-C3prime-C10:0|no AraN | cytosol | - | - | -
Pseudomonasaerugionosa LPS L-Rhamnose 1,3-transferase||modified Lipid A|GlcNI-C2-C12:0|GlcNI-C3-C10:0|GlcNII-C2prime-C12:0|GlcNII-C3prime-C10:0|no AraN | dTDP-4-oxo-L-rhamnose + Pseudomonas aeruginosa LPS core precursor 3 + KDO2-lipidA||modified Lipid A|GlcNI-C2-C12:0|GlcNI-C3-C10:0|GlcNII-C2prime-C12:0|GlcNII-C3prime-C10:0|no AraN -> H+ + dTDP + Pseudomonas aeruginosa LPS core precursor 5 + KDO2-lipidA||modified Lipid A|GlcNI-C2-C12:0|GlcNI-C3-C10:0|GlcNII-C2prime-C12:0|GlcNII-C3prime-C10:0|no AraN | cytosol | - | wapR | -
Pseudomonasaerugionosa LPS L-Rhamnose 1,6-transferase||modified Lipid A|GlcNI-C2-C12:0|GlcNI-C3-C10:0|GlcNII-C2prime-C12:0|GlcNII-C3prime-C10:0|no AraN | dTDP-4-oxo-L-rhamnose + Pseudomonas aeruginosa LPS core precursor 3 + KDO2-lipidA||modified Lipid A|GlcNI-C2-C12:0|GlcNI-C3-C10:0|GlcNII-C2prime-C12:0|GlcNII-C3prime-C10:0|no AraN -> H+ + dTDP + Pseudomonas aeruginosa LPS core precursor 6 + KDO2-lipidA||modified Lipid A|GlcNI-C2-C12:0|GlcNI-C3-C10:0|GlcNII-C2prime-C12:0|GlcNII-C3prime-C10:0|no AraN | cytosol | - | migA | -
Heptosyltransferase I||modified Lipid A|GlcNI-C2-C12:0|GlcNI-C3-C10:0|GlcNII-C2prime-C12:0|GlcNII-C3prime-C10:0|no AraN | ADP-L-glycero-D-manno-heptose + Pseudomonas aeruginosa LPS core precursor 1 + KDO2-lipidA||modified Lipid A|GlcNI-C2-C12:0|GlcNI-C3-C10:0|GlcNII-C2prime-C12:0|GlcNII-C3prime-C10:0|no AraN -> ADP + Pseudomonas aeruginosa LPS - glycoform1||modified Lipid A|GlcNI-C2-C12:0|GlcNI-C3-C10:0|GlcNII-C2prime-C12:0|GlcNII-C3prime-C10:0|no AraN | cytosol | - | waaC | -
Heptosyltransferase II||modified Lipid A|GlcNI-C2-C12:0|GlcNI-C3-C10:0|GlcNII-C2prime-C12:0-secondary-C12:0|GlcNII-C3prime-C10:0|no AraN | ADP-L-glycero-D-manno-heptose + Pseudomonas aeruginosa LPS - glycoform1||modified Lipid A|GlcNI-C2-C12:0|GlcNI-C3-C10:0|GlcNII-C2prime-C12:0-secondary-C12:0|GlcNII-C3prime-C10:0|no AraN -> ADP + Pseudomonas aeruginosa LPS core precursor 8 + KDO2-lipidA||modified Lipid A|GlcNI-C2-C12:0|GlcNI-C3-C10:0|GlcNII-C2prime-C12:0-secondary-C12:0|GlcNII-C3prime-C10:0|no AraN | cytosol | - | waaF | -
Pseudomonas LPS carbamoyltransferase||modified Lipid A|GlcNI-C2-C12:0|GlcNI-C3-C10:0|GlcNII-C2prime-C12:0-secondary-C12:0|GlcNII-C3prime-C10:0|no AraN | Carbamoylphosphate + Pseudomonas aeruginosa LPS core precursor 8 + KDO2-lipidA||modified Lipid A|GlcNI-C2-C12:0|GlcNI-C3-C10:0|GlcNII-C2prime-C12:0-secondary-C12:0|GlcNII-C3prime-C10:0|no AraN -> Phosphate + Pseudomonas aeruginosa LPS core precursor 4 + KDO2-lipidA||modified Lipid A|GlcNI-C2-C12:0|GlcNI-C3-C10:0|GlcNII-C2prime-C12:0-secondary-C12:0|GlcNII-C3prime-C10:0|no AraN | cytosol | - | PA5005 | -
Pseudomonas LPS carbamoylkinase||modified Lipid A|GlcNI-C2-C12:0|GlcNI-C3-C10:0|GlcNII-C2prime-C12:0-secondary-C12:0|GlcNII-C3prime-C10:0|no AraN | 3 ATP + Pseudomonas aeruginosa LPS core precursor 4 + KDO2-lipidA||modified Lipid A|GlcNI-C2-C12:0|GlcNI-C3-C10:0|GlcNII-C2prime-C12:0-secondary-C12:0|GlcNII-C3prime-C10:0|no AraN -> 3 ADP + 3 H+ + Pseudomonas aeruginosa LPS core precursor 9 + KDO2-lipidA||modified Lipid A|GlcNI-C2-C12:0|GlcNI-C3-C10:0|GlcNII-C2prime-C12:0-secondary-C12:0|GlcNII-C3prime-C10:0|no AraN | cytosol | - | (PA5008) or (waaP) | -
Pseudomonas LPS galactosetransferase||modified Lipid A|GlcNI-C2-C12:0|GlcNI-C3-C10:0|GlcNII-C2prime-C12:0-secondary-C12:0|GlcNII-C3prime-C10:0|no AraN | UDP-galactose + Pseudomonas aeruginosa LPS core precursor 9 + KDO2-lipidA||modified Lipid A|GlcNI-C2-C12:0|GlcNI-C3-C10:0|GlcNII-C2prime-C12:0-secondary-C12:0|GlcNII-C3prime-C10:0|no AraN -> UDP + Pseudomonas aeruginosa KDO2-lipidA||modified Lipid A|GlcNI-C2-C12:0|GlcNI-C3-C10:0|GlcNII-C2prime-C12:0-secondary-C12:0|GlcNII-C3prime-C10:0|no AraN | cytosol | - | waaG | -
B-D-glucosyltransferase||modified Lipid A|GlcNI-C2-C12:0|GlcNI-C3-C10:0|GlcNII-C2prime-C12:0-secondary-C12:0|GlcNII-C3prime-C10:0|no AraN | UDP-glucose + Pseudomonas aeruginosa KDO2-lipidA||modified Lipid A|GlcNI-C2-C12:0|GlcNI-C3-C10:0|GlcNII-C2prime-C12:0-secondary-C12:0|GlcNII-C3prime-C10:0|no AraN -> UDP + Pseudomonas aeruginosa LPS - glycoform2||modified Lipid A|GlcNI-C2-C12:0|GlcNI-C3-C10:0|GlcNII-C2prime-C12:0-secondary-C12:0|GlcNII-C3prime-C10:0|no AraN | cytosol | - | PA5004 | -
Pseudomonas LPS alaninetransferase||modified Lipid A|GlcNI-C2-C12:0|GlcNI-C3-C10:0|GlcNII-C2prime-C12:0-secondary-C12:0|GlcNII-C3prime-C10:0|no AraN | L-Alanyl-tRNA + Pseudomonas aeruginosa LPS - glycoform2||modified Lipid A|GlcNI-C2-C12:0|GlcNI-C3-C10:0|GlcNII-C2prime-C12:0-secondary-C12:0|GlcNII-C3prime-C10:0|no AraN -> tRNA(Ala) + Pseudomonas aeruginosa LPS core precursor 2 + KDO2-lipidA||modified Lipid A|GlcNI-C2-C12:0|GlcNI-C3-C10:0|GlcNII-C2prime-C12:0-secondary-C12:0|GlcNII-C3prime-C10:0|no AraN | cytosol | - | - | -
Pseudomonas LPS beta-D-glucose 1,3-transferase||modified Lipid A|GlcNI-C2-C12:0|GlcNI-C3-C10:0|GlcNII-C2prime-C12:0-secondary-C12:0|GlcNII-C3prime-C10:0|no AraN | UDP-glucose + Pseudomonas aeruginosa LPS core precursor 2 + KDO2-lipidA||modified Lipid A|GlcNI-C2-C12:0|GlcNI-C3-C10:0|GlcNII-C2prime-C12:0-secondary-C12:0|GlcNII-C3prime-C10:0|no AraN -> UDP + Pseudomonas aeruginosa KDO-lipidA||modified Lipid A|GlcNI-C2-C12:0|GlcNI-C3-C10:0|GlcNII-C2prime-C12:0-secondary-C12:0|GlcNII-C3prime-C10:0|no AraN | cytosol | - | - | -
Pseudomonas LPS glucose 1,6-transferase||modified Lipid A|GlcNI-C2-C12:0|GlcNI-C3-C10:0|GlcNII-C2prime-C12:0-secondary-C12:0|GlcNII-C3prime-C10:0|no AraN | UDP-glucose + Pseudomonas aeruginosa KDO-lipidA||modified Lipid A|GlcNI-C2-C12:0|GlcNI-C3-C10:0|GlcNII-C2prime-C12:0-secondary-C12:0|GlcNII-C3prime-C10:0|no AraN -> UDP + Pseudomonas aeruginosa LPS core precursor 3 + KDO2-lipidA||modified Lipid A|GlcNI-C2-C12:0|GlcNI-C3-C10:0|GlcNII-C2prime-C12:0-secondary-C12:0|GlcNII-C3prime-C10:0|no AraN | cytosol | - | - | -
Pseudomonasaerugionosa LPS L-Rhamnose 1,3-transferase||modified Lipid A|GlcNI-C2-C12:0|GlcNI-C3-C10:0|GlcNII-C2prime-C12:0-secondary-C12:0|GlcNII-C3prime-C10:0|no AraN | dTDP-4-oxo-L-rhamnose + Pseudomonas aeruginosa LPS core precursor 3 + KDO2-lipidA||modified Lipid A|GlcNI-C2-C12:0|GlcNI-C3-C10:0|GlcNII-C2prime-C12:0-secondary-C12:0|GlcNII-C3prime-C10:0|no AraN -> H+ + dTDP + Pseudomonas aeruginosa LPS core precursor 5 + KDO2-lipidA||modified Lipid A|GlcNI-C2-C12:0|GlcNI-C3-C10:0|GlcNII-C2prime-C12:0-secondary-C12:0|GlcNII-C3prime-C10:0|no AraN | cytosol | - | wapR | -
Pseudomonasaerugionosa LPS L-Rhamnose 1,6-transferase||modified Lipid A|GlcNI-C2-C12:0|GlcNI-C3-C10:0|GlcNII-C2prime-C12:0-secondary-C12:0|GlcNII-C3prime-C10:0|no AraN | dTDP-4-oxo-L-rhamnose + Pseudomonas aeruginosa LPS core precursor 3 + KDO2-lipidA||modified Lipid A|GlcNI-C2-C12:0|GlcNI-C3-C10:0|GlcNII-C2prime-C12:0-secondary-C12:0|GlcNII-C3prime-C10:0|no AraN -> H+ + dTDP + Pseudomonas aeruginosa LPS core precursor 6 + KDO2-lipidA||modified Lipid A|GlcNI-C2-C12:0|GlcNI-C3-C10:0|GlcNII-C2prime-C12:0-secondary-C12:0|GlcNII-C3prime-C10:0|no AraN | cytosol | - | migA | -
Heptosyltransferase I||modified Lipid A|GlcNI-C2-C12:0|GlcNI-C3-C10:0|GlcNII-C2prime-C12:0-secondary-C12:0|GlcNII-C3prime-C10:0|no AraN | ADP-L-glycero-D-manno-heptose + Pseudomonas aeruginosa LPS core precursor 1 + KDO2-lipidA||modified Lipid A|GlcNI-C2-C12:0|GlcNI-C3-C10:0|GlcNII-C2prime-C12:0-secondary-C12:0|GlcNII-C3prime-C10:0|no AraN -> ADP + Pseudomonas aeruginosa LPS - glycoform1||modified Lipid A|GlcNI-C2-C12:0|GlcNI-C3-C10:0|GlcNII-C2prime-C12:0-secondary-C12:0|GlcNII-C3prime-C10:0|no AraN | cytosol | - | waaC | -
Heptosyltransferase II||modified Lipid A|GlcNI-C2-C12:0|GlcNI-C3-C10:0|GlcNII-C2prime-C12:0-secondary-C12:0(2-OH)|GlcNII-C3prime-C10:0|no AraN | ADP-L-glycero-D-manno-heptose + Pseudomonas aeruginosa LPS - glycoform1||modified Lipid A|GlcNI-C2-C12:0|GlcNI-C3-C10:0|GlcNII-C2prime-C12:0-secondary-C12:0(2-OH)|GlcNII-C3prime-C10:0|no AraN -> ADP + Pseudomonas aeruginosa LPS core precursor 8 + KDO2-lipidA||modified Lipid A|GlcNI-C2-C12:0|GlcNI-C3-C10:0|GlcNII-C2prime-C12:0-secondary-C12:0(2-OH)|GlcNII-C3prime-C10:0|no AraN | cytosol | - | waaF | -
Pseudomonas LPS carbamoyltransferase||modified Lipid A|GlcNI-C2-C12:0|GlcNI-C3-C10:0|GlcNII-C2prime-C12:0-secondary-C12:0(2-OH)|GlcNII-C3prime-C10:0|no AraN | Carbamoylphosphate + Pseudomonas aeruginosa LPS core precursor 8 + KDO2-lipidA||modified Lipid A|GlcNI-C2-C12:0|GlcNI-C3-C10:0|GlcNII-C2prime-C12:0-secondary-C12:0(2-OH)|GlcNII-C3prime-C10:0|no AraN -> Phosphate + Pseudomonas aeruginosa LPS core precursor 4 + KDO2-lipidA||modified Lipid A|GlcNI-C2-C12:0|GlcNI-C3-C10:0|GlcNII-C2prime-C12:0-secondary-C12:0(2-OH)|GlcNII-C3prime-C10:0|no AraN | cytosol | - | PA5005 | -
Pseudomonas LPS carbamoylkinase||modified Lipid A|GlcNI-C2-C12:0|GlcNI-C3-C10:0|GlcNII-C2prime-C12:0-secondary-C12:0(2-OH)|GlcNII-C3prime-C10:0|no AraN | 3 ATP + Pseudomonas aeruginosa LPS core precursor 4 + KDO2-lipidA||modified Lipid A|GlcNI-C2-C12:0|GlcNI-C3-C10:0|GlcNII-C2prime-C12:0-secondary-C12:0(2-OH)|GlcNII-C3prime-C10:0|no AraN -> 3 ADP + 3 H+ + Pseudomonas aeruginosa LPS core precursor 9 + KDO2-lipidA||modified Lipid A|GlcNI-C2-C12:0|GlcNI-C3-C10:0|GlcNII-C2prime-C12:0-secondary-C12:0(2-OH)|GlcNII-C3prime-C10:0|no AraN | cytosol | - | (PA5008) or (waaP) | -
Pseudomonas LPS galactosetransferase||modified Lipid A|GlcNI-C2-C12:0|GlcNI-C3-C10:0|GlcNII-C2prime-C12:0-secondary-C12:0(2-OH)|GlcNII-C3prime-C10:0|no AraN | UDP-galactose + Pseudomonas aeruginosa LPS core precursor 9 + KDO2-lipidA||modified Lipid A|GlcNI-C2-C12:0|GlcNI-C3-C10:0|GlcNII-C2prime-C12:0-secondary-C12:0(2-OH)|GlcNII-C3prime-C10:0|no AraN -> UDP + Pseudomonas aeruginosa KDO2-lipidA||modified Lipid A|GlcNI-C2-C12:0|GlcNI-C3-C10:0|GlcNII-C2prime-C12:0-secondary-C12:0(2-OH)|GlcNII-C3prime-C10:0|no AraN | cytosol | - | waaG | -
B-D-glucosyltransferase||modified Lipid A|GlcNI-C2-C12:0|GlcNI-C3-C10:0|GlcNII-C2prime-C12:0-secondary-C12:0(2-OH)|GlcNII-C3prime-C10:0|no AraN | UDP-glucose + Pseudomonas aeruginosa KDO2-lipidA||modified Lipid A|GlcNI-C2-C12:0|GlcNI-C3-C10:0|GlcNII-C2prime-C12:0-secondary-C12:0(2-OH)|GlcNII-C3prime-C10:0|no AraN -> UDP + Pseudomonas aeruginosa LPS - glycoform2||modified Lipid A|GlcNI-C2-C12:0|GlcNI-C3-C10:0|GlcNII-C2prime-C12:0-secondary-C12:0(2-OH)|GlcNII-C3prime-C10:0|no AraN | cytosol | - | PA5004 | -
Pseudomonas LPS alaninetransferase||modified Lipid A|GlcNI-C2-C12:0|GlcNI-C3-C10:0|GlcNII-C2prime-C12:0-secondary-C12:0(2-OH)|GlcNII-C3prime-C10:0|no AraN | L-Alanyl-tRNA + Pseudomonas aeruginosa LPS - glycoform2||modified Lipid A|GlcNI-C2-C12:0|GlcNI-C3-C10:0|GlcNII-C2prime-C12:0-secondary-C12:0(2-OH)|GlcNII-C3prime-C10:0|no AraN -> tRNA(Ala) + Pseudomonas aeruginosa LPS core precursor 2 + KDO2-lipidA||modified Lipid A|GlcNI-C2-C12:0|GlcNI-C3-C10:0|GlcNII-C2prime-C12:0-secondary-C12:0(2-OH)|GlcNII-C3prime-C10:0|no AraN | cytosol | - | - | -
Pseudomonas LPS beta-D-glucose 1,3-transferase||modified Lipid A|GlcNI-C2-C12:0|GlcNI-C3-C10:0|GlcNII-C2prime-C12:0-secondary-C12:0(2-OH)|GlcNII-C3prime-C10:0|no AraN | UDP-glucose + Pseudomonas aeruginosa LPS core precursor 2 + KDO2-lipidA||modified Lipid A|GlcNI-C2-C12:0|GlcNI-C3-C10:0|GlcNII-C2prime-C12:0-secondary-C12:0(2-OH)|GlcNII-C3prime-C10:0|no AraN -> UDP + Pseudomonas aeruginosa KDO-lipidA||modified Lipid A|GlcNI-C2-C12:0|GlcNI-C3-C10:0|GlcNII-C2prime-C12:0-secondary-C12:0(2-OH)|GlcNII-C3prime-C10:0|no AraN | cytosol | - | - | -
Pseudomonas LPS glucose 1,6-transferase||modified Lipid A|GlcNI-C2-C12:0|GlcNI-C3-C10:0|GlcNII-C2prime-C12:0-secondary-C12:0(2-OH)|GlcNII-C3prime-C10:0|no AraN | UDP-glucose + Pseudomonas aeruginosa KDO-lipidA||modified Lipid A|GlcNI-C2-C12:0|GlcNI-C3-C10:0|GlcNII-C2prime-C12:0-secondary-C12:0(2-OH)|GlcNII-C3prime-C10:0|no AraN -> UDP + Pseudomonas aeruginosa LPS core precursor 3 + KDO2-lipidA||modified Lipid A|GlcNI-C2-C12:0|GlcNI-C3-C10:0|GlcNII-C2prime-C12:0-secondary-C12:0(2-OH)|GlcNII-C3prime-C10:0|no AraN | cytosol | - | - | -
Pseudomonasaerugionosa LPS L-Rhamnose 1,3-transferase||modified Lipid A|GlcNI-C2-C12:0|GlcNI-C3-C10:0|GlcNII-C2prime-C12:0-secondary-C12:0(2-OH)|GlcNII-C3prime-C10:0|no AraN | dTDP-4-oxo-L-rhamnose + Pseudomonas aeruginosa LPS core precursor 3 + KDO2-lipidA||modified Lipid A|GlcNI-C2-C12:0|GlcNI-C3-C10:0|GlcNII-C2prime-C12:0-secondary-C12:0(2-OH)|GlcNII-C3prime-C10:0|no AraN -> H+ + dTDP + Pseudomonas aeruginosa LPS core precursor 5 + KDO2-lipidA||modified Lipid A|GlcNI-C2-C12:0|GlcNI-C3-C10:0|GlcNII-C2prime-C12:0-secondary-C12:0(2-OH)|GlcNII-C3prime-C10:0|no AraN | cytosol | - | wapR | -
Pseudomonasaerugionosa LPS L-Rhamnose 1,6-transferase||modified Lipid A|GlcNI-C2-C12:0|GlcNI-C3-C10:0|GlcNII-C2prime-C12:0-secondary-C12:0(2-OH)|GlcNII-C3prime-C10:0|no AraN | dTDP-4-oxo-L-rhamnose + Pseudomonas aeruginosa LPS core precursor 3 + KDO2-lipidA||modified Lipid A|GlcNI-C2-C12:0|GlcNI-C3-C10:0|GlcNII-C2prime-C12:0-secondary-C12:0(2-OH)|GlcNII-C3prime-C10:0|no AraN -> H+ + dTDP + Pseudomonas aeruginosa LPS core precursor 6 + KDO2-lipidA||modified Lipid A|GlcNI-C2-C12:0|GlcNI-C3-C10:0|GlcNII-C2prime-C12:0-secondary-C12:0(2-OH)|GlcNII-C3prime-C10:0|no AraN | cytosol | - | migA | -
Heptosyltransferase I||modified Lipid A|GlcNI-C2-C12:0|GlcNI-C3-C10:0|GlcNII-C2prime-C12:0-secondary-C12:0(2-OH)|GlcNII-C3prime-C10:0|no AraN | ADP-L-glycero-D-manno-heptose + Pseudomonas aeruginosa LPS core precursor 1 + KDO2-lipidA||modified Lipid A|GlcNI-C2-C12:0|GlcNI-C3-C10:0|GlcNII-C2prime-C12:0-secondary-C12:0(2-OH)|GlcNII-C3prime-C10:0|no AraN -> ADP + Pseudomonas aeruginosa LPS - glycoform1||modified Lipid A|GlcNI-C2-C12:0|GlcNI-C3-C10:0|GlcNII-C2prime-C12:0-secondary-C12:0(2-OH)|GlcNII-C3prime-C10:0|no AraN | cytosol | - | waaC | -
Heptosyltransferase II||modified Lipid A|GlcNI-C2-C12:0-secondary-C12:0|GlcNI-C3-C10:0|GlcNII-C2prime-C12:0|GlcNII-C3prime-C10:0|no AraN | ADP-L-glycero-D-manno-heptose + Pseudomonas aeruginosa LPS - glycoform1||modified Lipid A|GlcNI-C2-C12:0-secondary-C12:0|GlcNI-C3-C10:0|GlcNII-C2prime-C12:0|GlcNII-C3prime-C10:0|no AraN -> ADP + Pseudomonas aeruginosa LPS core precursor 8 + KDO2-lipidA||modified Lipid A|GlcNI-C2-C12:0-secondary-C12:0|GlcNI-C3-C10:0|GlcNII-C2prime-C12:0|GlcNII-C3prime-C10:0|no AraN | cytosol | - | waaF | -
Pseudomonas LPS carbamoyltransferase||modified Lipid A|GlcNI-C2-C12:0-secondary-C12:0|GlcNI-C3-C10:0|GlcNII-C2prime-C12:0|GlcNII-C3prime-C10:0|no AraN | Carbamoylphosphate + Pseudomonas aeruginosa LPS core precursor 8 + KDO2-lipidA||modified Lipid A|GlcNI-C2-C12:0-secondary-C12:0|GlcNI-C3-C10:0|GlcNII-C2prime-C12:0|GlcNII-C3prime-C10:0|no AraN -> Phosphate + Pseudomonas aeruginosa LPS core precursor 4 + KDO2-lipidA||modified Lipid A|GlcNI-C2-C12:0-secondary-C12:0|GlcNI-C3-C10:0|GlcNII-C2prime-C12:0|GlcNII-C3prime-C10:0|no AraN | cytosol | - | PA5005 | -
Pseudomonas LPS carbamoylkinase||modified Lipid A|GlcNI-C2-C12:0-secondary-C12:0|GlcNI-C3-C10:0|GlcNII-C2prime-C12:0|GlcNII-C3prime-C10:0|no AraN | 3 ATP + Pseudomonas aeruginosa LPS core precursor 4 + KDO2-lipidA||modified Lipid A|GlcNI-C2-C12:0-secondary-C12:0|GlcNI-C3-C10:0|GlcNII-C2prime-C12:0|GlcNII-C3prime-C10:0|no AraN -> 3 ADP + 3 H+ + Pseudomonas aeruginosa LPS core precursor 9 + KDO2-lipidA||modified Lipid A|GlcNI-C2-C12:0-secondary-C12:0|GlcNI-C3-C10:0|GlcNII-C2prime-C12:0|GlcNII-C3prime-C10:0|no AraN | cytosol | - | (PA5008) or (waaP) | -
Pseudomonas LPS galactosetransferase||modified Lipid A|GlcNI-C2-C12:0-secondary-C12:0|GlcNI-C3-C10:0|GlcNII-C2prime-C12:0|GlcNII-C3prime-C10:0|no AraN | UDP-galactose + Pseudomonas aeruginosa LPS core precursor 9 + KDO2-lipidA||modified Lipid A|GlcNI-C2-C12:0-secondary-C12:0|GlcNI-C3-C10:0|GlcNII-C2prime-C12:0|GlcNII-C3prime-C10:0|no AraN -> UDP + Pseudomonas aeruginosa KDO2-lipidA||modified Lipid A|GlcNI-C2-C12:0-secondary-C12:0|GlcNI-C3-C10:0|GlcNII-C2prime-C12:0|GlcNII-C3prime-C10:0|no AraN | cytosol | - | waaG | -
B-D-glucosyltransferase||modified Lipid A|GlcNI-C2-C12:0-secondary-C12:0|GlcNI-C3-C10:0|GlcNII-C2prime-C12:0|GlcNII-C3prime-C10:0|no AraN | UDP-glucose + Pseudomonas aeruginosa KDO2-lipidA||modified Lipid A|GlcNI-C2-C12:0-secondary-C12:0|GlcNI-C3-C10:0|GlcNII-C2prime-C12:0|GlcNII-C3prime-C10:0|no AraN -> UDP + Pseudomonas aeruginosa LPS - glycoform2||modified Lipid A|GlcNI-C2-C12:0-secondary-C12:0|GlcNI-C3-C10:0|GlcNII-C2prime-C12:0|GlcNII-C3prime-C10:0|no AraN | cytosol | - | PA5004 | -
Pseudomonas LPS alaninetransferase||modified Lipid A|GlcNI-C2-C12:0-secondary-C12:0|GlcNI-C3-C10:0|GlcNII-C2prime-C12:0|GlcNII-C3prime-C10:0|no AraN | L-Alanyl-tRNA + Pseudomonas aeruginosa LPS - glycoform2||modified Lipid A|GlcNI-C2-C12:0-secondary-C12:0|GlcNI-C3-C10:0|GlcNII-C2prime-C12:0|GlcNII-C3prime-C10:0|no AraN -> tRNA(Ala) + Pseudomonas aeruginosa LPS core precursor 2 + KDO2-lipidA||modified Lipid A|GlcNI-C2-C12:0-secondary-C12:0|GlcNI-C3-C10:0|GlcNII-C2prime-C12:0|GlcNII-C3prime-C10:0|no AraN | cytosol | - | - | -
Pseudomonas LPS beta-D-glucose 1,3-transferase||modified Lipid A|GlcNI-C2-C12:0-secondary-C12:0|GlcNI-C3-C10:0|GlcNII-C2prime-C12:0|GlcNII-C3prime-C10:0|no AraN | UDP-glucose + Pseudomonas aeruginosa LPS core precursor 2 + KDO2-lipidA||modified Lipid A|GlcNI-C2-C12:0-secondary-C12:0|GlcNI-C3-C10:0|GlcNII-C2prime-C12:0|GlcNII-C3prime-C10:0|no AraN -> UDP + Pseudomonas aeruginosa KDO-lipidA||modified Lipid A|GlcNI-C2-C12:0-secondary-C12:0|GlcNI-C3-C10:0|GlcNII-C2prime-C12:0|GlcNII-C3prime-C10:0|no AraN | cytosol | - | - | -
Pseudomonas LPS glucose 1,6-transferase||modified Lipid A|GlcNI-C2-C12:0-secondary-C12:0|GlcNI-C3-C10:0|GlcNII-C2prime-C12:0|GlcNII-C3prime-C10:0|no AraN | UDP-glucose + Pseudomonas aeruginosa KDO-lipidA||modified Lipid A|GlcNI-C2-C12:0-secondary-C12:0|GlcNI-C3-C10:0|GlcNII-C2prime-C12:0|GlcNII-C3prime-C10:0|no AraN -> UDP + Pseudomonas aeruginosa LPS core precursor 3 + KDO2-lipidA||modified Lipid A|GlcNI-C2-C12:0-secondary-C12:0|GlcNI-C3-C10:0|GlcNII-C2prime-C12:0|GlcNII-C3prime-C10:0|no AraN | cytosol | - | - | -
Pseudomonasaerugionosa LPS L-Rhamnose 1,3-transferase||modified Lipid A|GlcNI-C2-C12:0-secondary-C12:0|GlcNI-C3-C10:0|GlcNII-C2prime-C12:0|GlcNII-C3prime-C10:0|no AraN | dTDP-4-oxo-L-rhamnose + Pseudomonas aeruginosa LPS core precursor 3 + KDO2-lipidA||modified Lipid A|GlcNI-C2-C12:0-secondary-C12:0|GlcNI-C3-C10:0|GlcNII-C2prime-C12:0|GlcNII-C3prime-C10:0|no AraN -> H+ + dTDP + Pseudomonas aeruginosa LPS core precursor 5 + KDO2-lipidA||modified Lipid A|GlcNI-C2-C12:0-secondary-C12:0|GlcNI-C3-C10:0|GlcNII-C2prime-C12:0|GlcNII-C3prime-C10:0|no AraN | cytosol | - | wapR | -
Pseudomonasaerugionosa LPS L-Rhamnose 1,6-transferase||modified Lipid A|GlcNI-C2-C12:0-secondary-C12:0|GlcNI-C3-C10:0|GlcNII-C2prime-C12:0|GlcNII-C3prime-C10:0|no AraN | dTDP-4-oxo-L-rhamnose + Pseudomonas aeruginosa LPS core precursor 3 + KDO2-lipidA||modified Lipid A|GlcNI-C2-C12:0-secondary-C12:0|GlcNI-C3-C10:0|GlcNII-C2prime-C12:0|GlcNII-C3prime-C10:0|no AraN -> H+ + dTDP + Pseudomonas aeruginosa LPS core precursor 6 + KDO2-lipidA||modified Lipid A|GlcNI-C2-C12:0-secondary-C12:0|GlcNI-C3-C10:0|GlcNII-C2prime-C12:0|GlcNII-C3prime-C10:0|no AraN | cytosol | - | migA | -
Heptosyltransferase I||modified Lipid A|GlcNI-C2-C12:0-secondary-C12:0|GlcNI-C3-C10:0|GlcNII-C2prime-C12:0|GlcNII-C3prime-C10:0|no AraN | ADP-L-glycero-D-manno-heptose + Pseudomonas aeruginosa LPS core precursor 1 + KDO2-lipidA||modified Lipid A|GlcNI-C2-C12:0-secondary-C12:0|GlcNI-C3-C10:0|GlcNII-C2prime-C12:0|GlcNII-C3prime-C10:0|no AraN -> ADP + Pseudomonas aeruginosa LPS - glycoform1||modified Lipid A|GlcNI-C2-C12:0-secondary-C12:0|GlcNI-C3-C10:0|GlcNII-C2prime-C12:0|GlcNII-C3prime-C10:0|no AraN | cytosol | - | waaC | -
Heptosyltransferase II||modified Lipid A|GlcNI-C2-C12:0-secondary-C12:0|GlcNI-C3-C10:0|GlcNII-C2prime-C12:0-secondary-C12:0|GlcNII-C3prime-C10:0|no AraN | ADP-L-glycero-D-manno-heptose + Pseudomonas aeruginosa LPS - glycoform1||modified Lipid A|GlcNI-C2-C12:0-secondary-C12:0|GlcNI-C3-C10:0|GlcNII-C2prime-C12:0-secondary-C12:0|GlcNII-C3prime-C10:0|no AraN -> ADP + Pseudomonas aeruginosa LPS core precursor 8 + KDO2-lipidA||modified Lipid A|GlcNI-C2-C12:0-secondary-C12:0|GlcNI-C3-C10:0|GlcNII-C2prime-C12:0-secondary-C12:0|GlcNII-C3prime-C10:0|no AraN | cytosol | - | waaF | -
Pseudomonas LPS carbamoyltransferase||modified Lipid A|GlcNI-C2-C12:0-secondary-C12:0|GlcNI-C3-C10:0|GlcNII-C2prime-C12:0-secondary-C12:0|GlcNII-C3prime-C10:0|no AraN | Carbamoylphosphate + Pseudomonas aeruginosa LPS core precursor 8 + KDO2-lipidA||modified Lipid A|GlcNI-C2-C12:0-secondary-C12:0|GlcNI-C3-C10:0|GlcNII-C2prime-C12:0-secondary-C12:0|GlcNII-C3prime-C10:0|no AraN -> Phosphate + Pseudomonas aeruginosa LPS core precursor 4 + KDO2-lipidA||modified Lipid A|GlcNI-C2-C12:0-secondary-C12:0|GlcNI-C3-C10:0|GlcNII-C2prime-C12:0-secondary-C12:0|GlcNII-C3prime-C10:0|no AraN | cytosol | - | PA5005 | -
Pseudomonas LPS carbamoylkinase||modified Lipid A|GlcNI-C2-C12:0-secondary-C12:0|GlcNI-C3-C10:0|GlcNII-C2prime-C12:0-secondary-C12:0|GlcNII-C3prime-C10:0|no AraN | 3 ATP + Pseudomonas aeruginosa LPS core precursor 4 + KDO2-lipidA||modified Lipid A|GlcNI-C2-C12:0-secondary-C12:0|GlcNI-C3-C10:0|GlcNII-C2prime-C12:0-secondary-C12:0|GlcNII-C3prime-C10:0|no AraN -> 3 ADP + 3 H+ + Pseudomonas aeruginosa LPS core precursor 9 + KDO2-lipidA||modified Lipid A|GlcNI-C2-C12:0-secondary-C12:0|GlcNI-C3-C10:0|GlcNII-C2prime-C12:0-secondary-C12:0|GlcNII-C3prime-C10:0|no AraN | cytosol | - | (PA5008) or (waaP) | -
Pseudomonas LPS galactosetransferase||modified Lipid A|GlcNI-C2-C12:0-secondary-C12:0|GlcNI-C3-C10:0|GlcNII-C2prime-C12:0-secondary-C12:0|GlcNII-C3prime-C10:0|no AraN | UDP-galactose + Pseudomonas aeruginosa LPS core precursor 9 + KDO2-lipidA||modified Lipid A|GlcNI-C2-C12:0-secondary-C12:0|GlcNI-C3-C10:0|GlcNII-C2prime-C12:0-secondary-C12:0|GlcNII-C3prime-C10:0|no AraN -> UDP + Pseudomonas aeruginosa KDO2-lipidA||modified Lipid A|GlcNI-C2-C12:0-secondary-C12:0|GlcNI-C3-C10:0|GlcNII-C2prime-C12:0-secondary-C12:0|GlcNII-C3prime-C10:0|no AraN | cytosol | - | waaG | -
B-D-glucosyltransferase||modified Lipid A|GlcNI-C2-C12:0-secondary-C12:0|GlcNI-C3-C10:0|GlcNII-C2prime-C12:0-secondary-C12:0|GlcNII-C3prime-C10:0|no AraN | UDP-glucose + Pseudomonas aeruginosa KDO2-lipidA||modified Lipid A|GlcNI-C2-C12:0-secondary-C12:0|GlcNI-C3-C10:0|GlcNII-C2prime-C12:0-secondary-C12:0|GlcNII-C3prime-C10:0|no AraN -> UDP + Pseudomonas aeruginosa LPS - glycoform2||modified Lipid A|GlcNI-C2-C12:0-secondary-C12:0|GlcNI-C3-C10:0|GlcNII-C2prime-C12:0-secondary-C12:0|GlcNII-C3prime-C10:0|no AraN | cytosol | - | PA5004 | -
Pseudomonas LPS alaninetransferase||modified Lipid A|GlcNI-C2-C12:0-secondary-C12:0|GlcNI-C3-C10:0|GlcNII-C2prime-C12:0-secondary-C12:0|GlcNII-C3prime-C10:0|no AraN | L-Alanyl-tRNA + Pseudomonas aeruginosa LPS - glycoform2||modified Lipid A|GlcNI-C2-C12:0-secondary-C12:0|GlcNI-C3-C10:0|GlcNII-C2prime-C12:0-secondary-C12:0|GlcNII-C3prime-C10:0|no AraN -> tRNA(Ala) + Pseudomonas aeruginosa LPS core precursor 2 + KDO2-lipidA||modified Lipid A|GlcNI-C2-C12:0-secondary-C12:0|GlcNI-C3-C10:0|GlcNII-C2prime-C12:0-secondary-C12:0|GlcNII-C3prime-C10:0|no AraN | cytosol | - | - | -
Pseudomonas LPS beta-D-glucose 1,3-transferase||modified Lipid A|GlcNI-C2-C12:0-secondary-C12:0|GlcNI-C3-C10:0|GlcNII-C2prime-C12:0-secondary-C12:0|GlcNII-C3prime-C10:0|no AraN | UDP-glucose + Pseudomonas aeruginosa LPS core precursor 2 + KDO2-lipidA||modified Lipid A|GlcNI-C2-C12:0-secondary-C12:0|GlcNI-C3-C10:0|GlcNII-C2prime-C12:0-secondary-C12:0|GlcNII-C3prime-C10:0|no AraN -> UDP + Pseudomonas aeruginosa KDO-lipidA||modified Lipid A|GlcNI-C2-C12:0-secondary-C12:0|GlcNI-C3-C10:0|GlcNII-C2prime-C12:0-secondary-C12:0|GlcNII-C3prime-C10:0|no AraN | cytosol | - | - | -
Pseudomonas LPS glucose 1,6-transferase||modified Lipid A|GlcNI-C2-C12:0-secondary-C12:0|GlcNI-C3-C10:0|GlcNII-C2prime-C12:0-secondary-C12:0|GlcNII-C3prime-C10:0|no AraN | UDP-glucose + Pseudomonas aeruginosa KDO-lipidA||modified Lipid A|GlcNI-C2-C12:0-secondary-C12:0|GlcNI-C3-C10:0|GlcNII-C2prime-C12:0-secondary-C12:0|GlcNII-C3prime-C10:0|no AraN -> UDP + Pseudomonas aeruginosa LPS core precursor 3 + KDO2-lipidA||modified Lipid A|GlcNI-C2-C12:0-secondary-C12:0|GlcNI-C3-C10:0|GlcNII-C2prime-C12:0-secondary-C12:0|GlcNII-C3prime-C10:0|no AraN | cytosol | - | - | -
Pseudomonasaerugionosa LPS L-Rhamnose 1,3-transferase||modified Lipid A|GlcNI-C2-C12:0-secondary-C12:0|GlcNI-C3-C10:0|GlcNII-C2prime-C12:0-secondary-C12:0|GlcNII-C3prime-C10:0|no AraN | dTDP-4-oxo-L-rhamnose + Pseudomonas aeruginosa LPS core precursor 3 + KDO2-lipidA||modified Lipid A|GlcNI-C2-C12:0-secondary-C12:0|GlcNI-C3-C10:0|GlcNII-C2prime-C12:0-secondary-C12:0|GlcNII-C3prime-C10:0|no AraN -> H+ + dTDP + Pseudomonas aeruginosa LPS core precursor 5 + KDO2-lipidA||modified Lipid A|GlcNI-C2-C12:0-secondary-C12:0|GlcNI-C3-C10:0|GlcNII-C2prime-C12:0-secondary-C12:0|GlcNII-C3prime-C10:0|no AraN | cytosol | - | wapR | -
Pseudomonasaerugionosa LPS L-Rhamnose 1,6-transferase||modified Lipid A|GlcNI-C2-C12:0-secondary-C12:0|GlcNI-C3-C10:0|GlcNII-C2prime-C12:0-secondary-C12:0|GlcNII-C3prime-C10:0|no AraN | dTDP-4-oxo-L-rhamnose + Pseudomonas aeruginosa LPS core precursor 3 + KDO2-lipidA||modified Lipid A|GlcNI-C2-C12:0-secondary-C12:0|GlcNI-C3-C10:0|GlcNII-C2prime-C12:0-secondary-C12:0|GlcNII-C3prime-C10:0|no AraN -> H+ + dTDP + Pseudomonas aeruginosa LPS core precursor 6 + KDO2-lipidA||modified Lipid A|GlcNI-C2-C12:0-secondary-C12:0|GlcNI-C3-C10:0|GlcNII-C2prime-C12:0-secondary-C12:0|GlcNII-C3prime-C10:0|no AraN | cytosol | - | migA | -
Heptosyltransferase I||modified Lipid A|GlcNI-C2-C12:0-secondary-C12:0|GlcNI-C3-C10:0|GlcNII-C2prime-C12:0-secondary-C12:0|GlcNII-C3prime-C10:0|no AraN | ADP-L-glycero-D-manno-heptose + Pseudomonas aeruginosa LPS core precursor 1 + KDO2-lipidA||modified Lipid A|GlcNI-C2-C12:0-secondary-C12:0|GlcNI-C3-C10:0|GlcNII-C2prime-C12:0-secondary-C12:0|GlcNII-C3prime-C10:0|no AraN -> ADP + Pseudomonas aeruginosa LPS - glycoform1||modified Lipid A|GlcNI-C2-C12:0-secondary-C12:0|GlcNI-C3-C10:0|GlcNII-C2prime-C12:0-secondary-C12:0|GlcNII-C3prime-C10:0|no AraN | cytosol | - | waaC | -
Heptosyltransferase II||modified Lipid A|GlcNI-C2-C12:0-secondary-C12:0|GlcNI-C3-C10:0|GlcNII-C2prime-C12:0-secondary-C12:0(2-OH)|GlcNII-C3prime-C10:0|no AraN | ADP-L-glycero-D-manno-heptose + Pseudomonas aeruginosa LPS - glycoform1||modified Lipid A|GlcNI-C2-C12:0-secondary-C12:0|GlcNI-C3-C10:0|GlcNII-C2prime-C12:0-secondary-C12:0(2-OH)|GlcNII-C3prime-C10:0|no AraN -> ADP + Pseudomonas aeruginosa LPS core precursor 8 + KDO2-lipidA||modified Lipid A|GlcNI-C2-C12:0-secondary-C12:0|GlcNI-C3-C10:0|GlcNII-C2prime-C12:0-secondary-C12:0(2-OH)|GlcNII-C3prime-C10:0|no AraN | cytosol | - | waaF | -
Pseudomonas LPS carbamoyltransferase||modified Lipid A|GlcNI-C2-C12:0-secondary-C12:0|GlcNI-C3-C10:0|GlcNII-C2prime-C12:0-secondary-C12:0(2-OH)|GlcNII-C3prime-C10:0|no AraN | Carbamoylphosphate + Pseudomonas aeruginosa LPS core precursor 8 + KDO2-lipidA||modified Lipid A|GlcNI-C2-C12:0-secondary-C12:0|GlcNI-C3-C10:0|GlcNII-C2prime-C12:0-secondary-C12:0(2-OH)|GlcNII-C3prime-C10:0|no AraN -> Phosphate + Pseudomonas aeruginosa LPS core precursor 4 + KDO2-lipidA||modified Lipid A|GlcNI-C2-C12:0-secondary-C12:0|GlcNI-C3-C10:0|GlcNII-C2prime-C12:0-secondary-C12:0(2-OH)|GlcNII-C3prime-C10:0|no AraN | cytosol | - | PA5005 | -
Pseudomonas LPS carbamoylkinase||modified Lipid A|GlcNI-C2-C12:0-secondary-C12:0|GlcNI-C3-C10:0|GlcNII-C2prime-C12:0-secondary-C12:0(2-OH)|GlcNII-C3prime-C10:0|no AraN | 3 ATP + Pseudomonas aeruginosa LPS core precursor 4 + KDO2-lipidA||modified Lipid A|GlcNI-C2-C12:0-secondary-C12:0|GlcNI-C3-C10:0|GlcNII-C2prime-C12:0-secondary-C12:0(2-OH)|GlcNII-C3prime-C10:0|no AraN -> 3 ADP + 3 H+ + Pseudomonas aeruginosa LPS core precursor 9 + KDO2-lipidA||modified Lipid A|GlcNI-C2-C12:0-secondary-C12:0|GlcNI-C3-C10:0|GlcNII-C2prime-C12:0-secondary-C12:0(2-OH)|GlcNII-C3prime-C10:0|no AraN | cytosol | - | (PA5008) or (waaP) | -
Pseudomonas LPS galactosetransferase||modified Lipid A|GlcNI-C2-C12:0-secondary-C12:0|GlcNI-C3-C10:0|GlcNII-C2prime-C12:0-secondary-C12:0(2-OH)|GlcNII-C3prime-C10:0|no AraN | UDP-galactose + Pseudomonas aeruginosa LPS core precursor 9 + KDO2-lipidA||modified Lipid A|GlcNI-C2-C12:0-secondary-C12:0|GlcNI-C3-C10:0|GlcNII-C2prime-C12:0-secondary-C12:0(2-OH)|GlcNII-C3prime-C10:0|no AraN -> UDP + Pseudomonas aeruginosa KDO2-lipidA||modified Lipid A|GlcNI-C2-C12:0-secondary-C12:0|GlcNI-C3-C10:0|GlcNII-C2prime-C12:0-secondary-C12:0(2-OH)|GlcNII-C3prime-C10:0|no AraN | cytosol | - | waaG | -
B-D-glucosyltransferase||modified Lipid A|GlcNI-C2-C12:0-secondary-C12:0|GlcNI-C3-C10:0|GlcNII-C2prime-C12:0-secondary-C12:0(2-OH)|GlcNII-C3prime-C10:0|no AraN | UDP-glucose + Pseudomonas aeruginosa KDO2-lipidA||modified Lipid A|GlcNI-C2-C12:0-secondary-C12:0|GlcNI-C3-C10:0|GlcNII-C2prime-C12:0-secondary-C12:0(2-OH)|GlcNII-C3prime-C10:0|no AraN -> UDP + Pseudomonas aeruginosa LPS - glycoform2||modified Lipid A|GlcNI-C2-C12:0-secondary-C12:0|GlcNI-C3-C10:0|GlcNII-C2prime-C12:0-secondary-C12:0(2-OH)|GlcNII-C3prime-C10:0|no AraN | cytosol | - | PA5004 | -

Subsystem: Lipopolysaccharide biosynthesis